# Metabolic pathways - Neisseria perflava (part 1 of 5)
KEGG pathway npf01100
Organism: Neisseria perflava (Prokaryotes > Bacteria > Betaproteobacteria > Neisseria)
Projected from a reference pathway through KEGG orthologs, so not all of it need apply to this organism.
Class: Pathway map

Fatty acid biosynthesis, elongation (module M00083, complete in this genome):
1) Acetyl-[acyl-carrier protein] + Malonyl-[acyl-carrier protein] <=> Acetoacetyl-[acp]. Acetyl-[acyl-carrier protein] + Malonyl-[acyl-carrier protein] <=> Acetoacetyl-[acp] + CO2 + Acyl-carrier protein (R04355, EC 2.3.1.179, 2.3.1.41). Catalysed by 3-oxoacyl-[acyl-carrier-protein] synthase I: LPB400_02900, LPB400_08845; 3-oxoacyl-[acyl-carrier-protein] synthase II: fabF (LPB400_02560), LPB400_06315.
2) Acetoacetyl-[acp] <=> (3R)-3-Hydroxybutanoyl-[acyl-carrier protein]. (3R)-3-Hydroxybutanoyl-[acyl-carrier protein] + NADP+ <=> Acetoacetyl-[acp] + NADPH + H+ (R04533, EC 1.1.1.100). Catalysed by 3-oxoacyl-[acyl-carrier protein] reductase: fabG (LPB400_06310), fabG (LPB400_10540).
3) (3R)-3-Hydroxybutanoyl-[acyl-carrier protein] <=> But-2-enoyl-[acyl-carrier protein]. (3R)-3-Hydroxybutanoyl-[acyl-carrier protein] <=> But-2-enoyl-[acyl-carrier protein] + H2O (R04428, EC 4.2.1.59). Catalysed by 3-hydroxyacyl-[acyl-carrier-protein] dehydratase: fabZ (LPB400_02195).
4) But-2-enoyl-[acyl-carrier protein] <=> Butyryl-[acp]. Butyryl-[acp] + NAD+ <=> But-2-enoyl-[acyl-carrier protein] + NADH + H+ (R04429, EC 1.3.1.9). Catalysed by enoyl-[acyl-carrier protein] reductase I: fabI (LPB400_02515). Alternatively: Butyryl-[acp] + NADP+ <=> But-2-enoyl-[acyl-carrier protein] + NADPH + H+ (R04430, EC 1.3.1.10). Catalysed by enoyl-[acyl-carrier protein] reductase I: fabI.
5) Butyryl-[acp] + Malonyl-[acyl-carrier protein] <=> 3-Oxohexanoyl-[acp]. Butyryl-[acp] + Malonyl-[acyl-carrier protein] <=> 3-Oxohexanoyl-[acp] + CO2 + Acyl-carrier protein (R04952, EC 2.3.1.179, 2.3.1.41). Catalysed by 3-oxoacyl-[acyl-carrier-protein] synthase I: LPB400_02900, LPB400_08845; 3-oxoacyl-[acyl-carrier-protein] synthase II: fabF, LPB400_06315.
6) 3-Oxohexanoyl-[acp] <=> (3R)-3-Hydroxyhexanoyl-[acyl-carrier protein]. (3R)-3-Hydroxyhexanoyl-[acyl-carrier protein] + NADP+ <=> 3-Oxohexanoyl-[acp] + NADPH + H+ (R04953, EC 1.1.1.100). Catalysed by 3-oxoacyl-[acyl-carrier protein] reductase: fabG.
7) (3R)-3-Hydroxyhexanoyl-[acyl-carrier protein] <=> trans-Hex-2-enoyl-[acp]. (3R)-3-Hydroxyhexanoyl-[acyl-carrier protein] <=> trans-Hex-2-enoyl-[acp] + H2O (R04954, EC 4.2.1.59). Catalysed by 3-hydroxyacyl-[acyl-carrier-protein] dehydratase: fabZ.
8) trans-Hex-2-enoyl-[acp] <=> Hexanoyl-[acp]. Hexanoyl-[acp] + NAD+ <=> trans-Hex-2-enoyl-[acp] + NADH + H+ (R04955, EC 1.3.1.9). Catalysed by enoyl-[acyl-carrier protein] reductase I: fabI. Alternatively: Hexanoyl-[acp] + NADP+ <=> trans-Hex-2-enoyl-[acp] + NADPH + H+ (R04956, EC 1.3.1.10). Catalysed by enoyl-[acyl-carrier protein] reductase I: fabI.
9) Hexanoyl-[acp] + Malonyl-[acyl-carrier protein] <=> 3-Oxooctanoyl-[acp]. Hexanoyl-[acp] + Malonyl-[acyl-carrier protein] <=> 3-Oxooctanoyl-[acp] + CO2 + Acyl-carrier protein (R04957, EC 2.3.1.179, 2.3.1.41). Catalysed by 3-oxoacyl-[acyl-carrier-protein] synthase I: LPB400_02900, LPB400_08845; 3-oxoacyl-[acyl-carrier-protein] synthase II: fabF, LPB400_06315.
10) 3-Oxooctanoyl-[acp] <=> (3R)-3-Hydroxyoctanoyl-[acyl-carrier protein]. (3R)-3-Hydroxyoctanoyl-[acyl-carrier protein] + NADP+ <=> 3-Oxooctanoyl-[acp] + NADPH + H+ (R04536, EC 1.1.1.100). Catalysed by 3-oxoacyl-[acyl-carrier protein] reductase: fabG.
11) (3R)-3-Hydroxyoctanoyl-[acyl-carrier protein] <=> trans-Oct-2-enoyl-[acp]. (3R)-3-Hydroxyoctanoyl-[acyl-carrier protein] <=> trans-Oct-2-enoyl-[acp] + H2O (R04537, EC 4.2.1.59). Catalysed by 3-hydroxyacyl-[acyl-carrier-protein] dehydratase: fabZ.
12) trans-Oct-2-enoyl-[acp] <=> Octanoyl-[acp]. Octanoyl-[acp] + NAD+ <=> trans-Oct-2-enoyl-[acp] + NADH + H+ (R04958, EC 1.3.1.9). Catalysed by enoyl-[acyl-carrier protein] reductase I: fabI. Alternatively: Octanoyl-[acp] + NADP+ <=> trans-Oct-2-enoyl-[acp] + NADPH + H+ (R04959, EC 1.3.1.10). Catalysed by enoyl-[acyl-carrier protein] reductase I: fabI.
13) Octanoyl-[acp] + Malonyl-[acyl-carrier protein] <=> 3-Oxodecanoyl-[acp]. Octanoyl-[acp] + Malonyl-[acyl-carrier protein] <=> 3-Oxodecanoyl-[acp] + CO2 + Acyl-carrier protein (R04960, EC 2.3.1.179, 2.3.1.41). Catalysed by 3-oxoacyl-[acyl-carrier-protein] synthase I: LPB400_02900, LPB400_08845; 3-oxoacyl-[acyl-carrier-protein] synthase II: fabF, LPB400_06315.
14) 3-Oxodecanoyl-[acp] <=> (3R)-3-Hydroxydecanoyl-[acyl-carrier protein]. (3R)-3-Hydroxydecanoyl-[acyl-carrier protein] + NADP+ <=> 3-Oxodecanoyl-[acp] + NADPH (R04534, EC 1.1.1.100). Catalysed by 3-oxoacyl-[acyl-carrier protein] reductase: fabG.
15) (3R)-3-Hydroxydecanoyl-[acyl-carrier protein] <=> trans-Dec-2-enoyl-[acp]. (3R)-3-Hydroxydecanoyl-[acyl-carrier protein] <=> trans-Dec-2-enoyl-[acp] + H2O (R04535, EC 4.2.1.59). Catalysed by 3-hydroxyacyl-[acyl-carrier-protein] dehydratase: fabZ.
16) trans-Dec-2-enoyl-[acp] <=> Decanoyl-[acp]. Decanoyl-[acp] + NAD+ <=> trans-Dec-2-enoyl-[acp] + NADH + H+ (R04961, EC 1.3.1.9). Catalysed by enoyl-[acyl-carrier protein] reductase I: fabI. Alternatively: Decanoyl-[acp] + NADP+ <=> trans-Dec-2-enoyl-[acp] + NADPH + H+ (R04962, EC 1.3.1.10). Catalysed by enoyl-[acyl-carrier protein] reductase I: fabI.
17) Decanoyl-[acp] + Malonyl-[acyl-carrier protein] <=> 3-Oxododecanoyl-[acp]. Decanoyl-[acp] + Malonyl-[acyl-carrier protein] <=> 3-Oxododecanoyl-[acp] + CO2 + Acyl-carrier protein (R04963, EC 2.3.1.179, 2.3.1.41). Catalysed by 3-oxoacyl-[acyl-carrier-protein] synthase I: LPB400_02900, LPB400_08845; 3-oxoacyl-[acyl-carrier-protein] synthase II: fabF, LPB400_06315.
18) 3-Oxododecanoyl-[acp] <=> (3R)-3-Hydroxydodecanoyl-[acyl-carrier protein]. (3R)-3-Hydroxydodecanoyl-[acyl-carrier protein] + NADP+ <=> 3-Oxododecanoyl-[acp] + NADPH + H+ (R04964, EC 1.1.1.100). Catalysed by 3-oxoacyl-[acyl-carrier protein] reductase: fabG.
19) (3R)-3-Hydroxydodecanoyl-[acyl-carrier protein] <=> trans-Dodec-2-enoyl-[acp]. (3R)-3-Hydroxydodecanoyl-[acyl-carrier protein] <=> trans-Dodec-2-enoyl-[acp] + H2O (R04965, EC 4.2.1.59). Catalysed by 3-hydroxyacyl-[acyl-carrier-protein] dehydratase: fabZ.
20) trans-Dodec-2-enoyl-[acp] <=> Dodecanoyl-[acyl-carrier protein]. Dodecanoyl-[acyl-carrier protein] + NAD+ <=> trans-Dodec-2-enoyl-[acp] + NADH + H+ (R04724, EC 1.3.1.9). Catalysed by enoyl-[acyl-carrier protein] reductase I: fabI. Alternatively: Dodecanoyl-[acyl-carrier protein] + NADP+ <=> trans-Dodec-2-enoyl-[acp] + NADPH + H+ (R04725, EC 1.3.1.10). Catalysed by enoyl-[acyl-carrier protein] reductase I: fabI.
21) Dodecanoyl-[acyl-carrier protein] + Malonyl-[acyl-carrier protein] <=> 3-Oxotetradecanoyl-[acp]. Dodecanoyl-[acyl-carrier protein] + Malonyl-[acyl-carrier protein] <=> 3-Oxotetradecanoyl-[acp] + CO2 + Acyl-carrier protein (R04726, EC 2.3.1.179, 2.3.1.41). Catalysed by 3-oxoacyl-[acyl-carrier-protein] synthase I: LPB400_02900, LPB400_08845; 3-oxoacyl-[acyl-carrier-protein] synthase II: fabF, LPB400_06315.
22) 3-Oxotetradecanoyl-[acp] <=> (3R)-3-Hydroxytetradecanoyl-[acyl-carrier protein]. (3R)-3-Hydroxytetradecanoyl-[acyl-carrier protein] + NADP+ <=> 3-Oxotetradecanoyl-[acp] + NADPH + H+ (R04566, EC 1.1.1.100). Catalysed by 3-oxoacyl-[acyl-carrier protein] reductase: fabG.
23) (3R)-3-Hydroxytetradecanoyl-[acyl-carrier protein] <=> trans-Tetradec-2-enoyl-[acp]. (3R)-3-Hydroxytetradecanoyl-[acyl-carrier protein] <=> trans-Tetradec-2-enoyl-[acp] + H2O (R04568, EC 4.2.1.59). Catalysed by 3-hydroxyacyl-[acyl-carrier-protein] dehydratase: fabZ.
24) trans-Tetradec-2-enoyl-[acp] <=> Tetradecanoyl-[acp]. Tetradecanoyl-[acp] + NAD+ <=> trans-Tetradec-2-enoyl-[acp] + NADH + H+ (R04966, EC 1.3.1.9). Catalysed by enoyl-[acyl-carrier protein] reductase I: fabI. Alternatively: Tetradecanoyl-[acp] + NADP+ <=> trans-Tetradec-2-enoyl-[acp] + NADPH + H+ (R04967, EC 1.3.1.10). Catalysed by enoyl-[acyl-carrier protein] reductase I: fabI.
25) Tetradecanoyl-[acp] + Malonyl-[acyl-carrier protein] <=> 3-Oxohexadecanoyl-[acp]. Tetradecanoyl-[acp] + Malonyl-[acyl-carrier protein] <=> 3-Oxohexadecanoyl-[acp] + CO2 + Acyl-carrier protein (R04968, EC 2.3.1.179, 2.3.1.41). Catalysed by 3-oxoacyl-[acyl-carrier-protein] synthase I: LPB400_02900, LPB400_08845; 3-oxoacyl-[acyl-carrier-protein] synthase II: fabF, LPB400_06315.
26) 3-Oxohexadecanoyl-[acp] <=> (3R)-3-Hydroxypalmitoyl-[acyl-carrier protein]. (3R)-3-Hydroxypalmitoyl-[acyl-carrier protein] + NADP+ <=> 3-Oxohexadecanoyl-[acp] + NADPH + H+ (R04543, EC 1.1.1.100). Catalysed by 3-oxoacyl-[acyl-carrier protein] reductase: fabG.
27) (3R)-3-Hydroxypalmitoyl-[acyl-carrier protein] <=> trans-Hexadec-2-enoyl-[acp]. (3R)-3-Hydroxypalmitoyl-[acyl-carrier protein] <=> trans-Hexadec-2-enoyl-[acp] + H2O (R04544, EC 4.2.1.59). Catalysed by 3-hydroxyacyl-[acyl-carrier-protein] dehydratase: fabZ.
28) trans-Hexadec-2-enoyl-[acp] <=> Hexadecanoyl-[acp]. Hexadecanoyl-[acp] + NAD+ <=> trans-Hexadec-2-enoyl-[acp] + NADH + H+ (R04969, EC 1.3.1.9). Catalysed by enoyl-[acyl-carrier protein] reductase I: fabI. Alternatively: Hexadecanoyl-[acp] + NADP+ <=> trans-Hexadec-2-enoyl-[acp] + NADPH + H+ (R04970, EC 1.3.1.10). Catalysed by enoyl-[acyl-carrier protein] reductase I: fabI.

Citrate cycle (TCA cycle, Krebs cycle) (module M00009, complete in this genome):
1) Acetyl-CoA + Oxaloacetate <=> Citrate. Citrate + CoA <=> Acetyl-CoA + H2O + Oxaloacetate (R00351, EC 2.3.3.1, 2.3.3.5). Catalysed by citrate synthase: gltA (LPB400_04000); 2-methylcitrate synthase: prpC (LPB400_06940).
2) Citrate <=> Isocitrate. Citrate <=> cis-Aconitate + H2O (R01325, EC 4.2.1.3). Catalysed by aconitate hydratase 2 / 2-methylisocitrate dehydratase: acnB (LPB400_04405). Then: Isocitrate <=> cis-Aconitate + H2O (R01900, EC 4.2.1.3). Catalysed by aconitate hydratase 2 / 2-methylisocitrate dehydratase: acnB. Alternatively: Citrate <=> Isocitrate (R01324, EC 4.2.1.3). Catalysed by aconitate hydratase 2 / 2-methylisocitrate dehydratase: acnB.
3) Isocitrate <=> 2-Oxoglutarate. Isocitrate + NADP+ <=> Oxalosuccinate + NADPH + H+ (R01899, EC 1.1.1.42). Catalysed by isocitrate dehydrogenase: LPB400_08850. Then: Oxalosuccinate <=> 2-Oxoglutarate + CO2 (R00268, EC 1.1.1.42). Catalysed by isocitrate dehydrogenase: LPB400_08850. Alternatively: Isocitrate + NADP+ <=> 2-Oxoglutarate + CO2 + NADPH + H+ (R00267, EC 1.1.1.42). Catalysed by isocitrate dehydrogenase: LPB400_08850.
4) 2-Oxoglutarate + Enzyme N6-(lipoyl)lysine => [Dihydrolipoyllysine-residue succinyltransferase] S-succinyldihydrolipoyllysine. 2-Oxoglutarate + Thiamin diphosphate <=> 3-Carboxy-1-hydroxypropyl-ThPP + CO2 (R00621, EC 1.2.4.2). Catalysed by 2-oxoglutarate dehydrogenase E1 component: LPB400_04005. Then: 3-Carboxy-1-hydroxypropyl-ThPP + Enzyme N6-(lipoyl)lysine <=> [Dihydrolipoyllysine-residue succinyltransferase] S-succinyldihydrolipoyllysine + Thiamin diphosphate (R03316, EC 1.2.4.2). Catalysed by 2-oxoglutarate dehydrogenase E1 component: LPB400_04005. Alternatively: 2-Oxoglutarate + Enzyme N6-(lipoyl)lysine <=> [Dihydrolipoyllysine-residue succinyltransferase] S-succinyldihydrolipoyllysine + CO2 (R01700, EC 1.2.4.2). Catalysed by 2-oxoglutarate dehydrogenase E1 component: LPB400_04005.
5) [Dihydrolipoyllysine-residue succinyltransferase] S-succinyldihydrolipoyllysine => Succinyl-CoA + Enzyme N6-(dihydrolipoyl)lysine. Succinyl-CoA + Enzyme N6-(dihydrolipoyl)lysine <=> CoA + [Dihydrolipoyllysine-residue succinyltransferase] S-succinyldihydrolipoyllysine (R02570, EC 2.3.1.61). Catalysed by 2-oxoglutarate dehydrogenase E2 component (dihydrolipoamide succinyltransferase): odhB (LPB400_04010).
6) Enzyme N6-(dihydrolipoyl)lysine <=> Enzyme N6-(lipoyl)lysine. Enzyme N6-(dihydrolipoyl)lysine + NAD+ <=> Enzyme N6-(lipoyl)lysine + NADH + H+ (R07618, EC 1.8.1.4). Catalysed by dihydrolipoyl dehydrogenase: lpdA (LPB400_04015), lpdA (LPB400_07480), LPB400_08570.
7) Succinyl-CoA <=> Succinate. ATP + Succinate + CoA <=> ADP + Orthophosphate + Succinyl-CoA (R00405, EC 6.2.1.5). Catalysed by succinyl-CoA synthetase alpha subunit: sucD (LPB400_04030); succinyl-CoA synthetase beta subunit: sucC (LPB400_04025).
8) Succinate <=> Fumarate. Quinone + Succinate <=> Hydroquinone + Fumarate (R02164, EC 1.3.5.1). Catalysed by succinate dehydrogenase flavoprotein subunit: sdhA (LPB400_03985); succinate dehydrogenase iron-sulfur subunit: LPB400_03990; succinate dehydrogenase cytochrome b subunit: sdhC (LPB400_03975); succinate dehydrogenase membrane anchor subunit: sdhD (LPB400_03980).
9) Fumarate <=> (S)-Malate. (S)-Malate <=> Fumarate + H2O (R01082, EC 4.2.1.2). Catalysed by fumarate hydratase, class I: LPB400_05820; fumarate hydratase, class II: fumC (LPB400_04385).
10) (S)-Malate <=> Oxaloacetate. (S)-Malate + NAD+ <=> Oxaloacetate + NADH + H+ (R00342, EC 1.1.1.37). Catalysed by malate dehydrogenase: LPB400_06685. Alternatively: (S)-Malate + Quinone <=> Oxaloacetate + Hydroquinone (R00361, EC 1.1.5.4). Catalysed by malate dehydrogenase (quinone): LPB400_00660.

Tetrahydrofolate biosynthesis, GTP => THF (module M00126, complete in this genome):
1) GTP <=> Formamidopyrimidine nucleoside triphosphate. GTP + H2O <=> Formamidopyrimidine nucleoside triphosphate (R00428, EC 3.5.4.16). Catalysed by GTP cyclohydrolase IB: folE2 (LPB400_06500).
2) Formamidopyrimidine nucleoside triphosphate <=> 2,5-Diaminopyrimidine nucleoside triphosphate. Formamidopyrimidine nucleoside triphosphate + H2O <=> 2,5-Diaminopyrimidine nucleoside triphosphate + Formate (R05046, EC 3.5.4.16). Catalysed by GTP cyclohydrolase IB: folE2.
3) 2,5-Diaminopyrimidine nucleoside triphosphate <=> 2,5-Diamino-6-(5'-triphosphoryl-3',4'-trihydroxy-2'-oxopentyl)-amino-4-oxopyrimidine (R05048, EC 3.5.4.16). Catalysed by GTP cyclohydrolase IB: folE2.
4) 2,5-Diamino-6-(5'-triphosphoryl-3',4'-trihydroxy-2'-oxopentyl)-amino-4-oxopyrimidine <=> 7,8-Dihydroneopterin 3'-triphosphate. 7,8-Dihydroneopterin 3'-triphosphate + H2O <=> 2,5-Diamino-6-(5'-triphosphoryl-3',4'-trihydroxy-2'-oxopentyl)-amino-4-oxopyrimidine (R04639, EC 3.5.4.16). Catalysed by GTP cyclohydrolase IB: folE2.
5) 7,8-Dihydroneopterin 3'-triphosphate <=> Dihydroneopterin phosphate. 7,8-Dihydroneopterin 3'-triphosphate + H2O <=> Dihydroneopterin phosphate + Diphosphate (R04638, EC 3.6.1.67). Catalysed by dihydroneopterin triphosphate diphosphatase: nudB (LPB400_05890).
6) Dihydroneopterin phosphate <=> 7,8-Dihydroneopterin. Reaction R04621. No gene is listed for this step.
7) 7,8-Dihydroneopterin <=> 6-(Hydroxymethyl)-7,8-dihydropterin. 7,8-Dihydroneopterin <=> Glycolaldehyde + 6-(Hydroxymethyl)-7,8-dihydropterin (R03504, EC 4.1.2.25). Catalysed by 7,8-dihydroneopterin aldolase/epimerase/oxygenase: folB (LPB400_08475).
8) 6-(Hydroxymethyl)-7,8-dihydropterin <=> 6-Hydroxymethyl-7,8-dihydropterin diphosphate. ATP + 6-(Hydroxymethyl)-7,8-dihydropterin <=> AMP + 6-Hydroxymethyl-7,8-dihydropterin diphosphate (R03503, EC 2.7.6.3). Catalysed by 2-amino-4-hydroxy-6-hydroxymethyldihydropteridine diphosphokinase: folK (LPB400_04800).
9) From the product of step 7: 6-(Hydroxymethyl)-7,8-dihydropterin <=> Dihydropteroate. 6-(Hydroxymethyl)-7,8-dihydropterin + 4-Aminobenzoate <=> Dihydropteroate + H2O (R03066, EC 2.5.1.15). Catalysed by dihydropteroate synthase: folP (LPB400_03510).
10) From the product of step 8: 6-Hydroxymethyl-7,8-dihydropterin diphosphate <=> Dihydropteroate. 6-Hydroxymethyl-7,8-dihydropterin diphosphate + 4-Aminobenzoate <=> Diphosphate + Dihydropteroate (R03067, EC 2.5.1.15). Catalysed by dihydropteroate synthase: folP.
11) Dihydropteroate <=> Dihydrofolate. ATP + Dihydropteroate + L-Glutamate <=> ADP + Orthophosphate + Dihydrofolate (R02237, EC 6.3.2.12, 6.3.2.17). Catalysed by dihydrofolate synthase / folylpolyglutamate synthase: folC (LPB400_08505).
12) Dihydrofolate <=> Tetrahydrofolate. Tetrahydrofolate + NAD+ <=> Dihydrofolate + NADH + H+ (R00936, EC 1.5.1.3). Catalysed by dihydrofolate reductase: LPB400_01755. Alternatively: Tetrahydrofolate + NADP+ <=> Dihydrofolate + NADPH + H+ (R00939, EC 1.5.1.3). Catalysed by dihydrofolate reductase: LPB400_01755.

Pentose phosphate pathway (Pentose phosphate cycle) (module M00004, complete in this genome):
1) beta-D-Glucose 6-phosphate <=> D-Glucono-1,5-lactone 6-phosphate. beta-D-Glucose 6-phosphate + NADP+ <=> D-Glucono-1,5-lactone 6-phosphate + NADPH + H+ (R02736, EC 1.1.1.363, 1.1.1.49). Catalysed by glucose-6-phosphate 1-dehydrogenase: zwf (LPB400_04325). Alternatively: beta-D-Glucose 6-phosphate + NAD+ <=> D-Glucono-1,5-lactone 6-phosphate + NADH + H+ (R10907, EC 1.1.1.363). Catalysed by glucose-6-phosphate 1-dehydrogenase: zwf.
2) D-Glucono-1,5-lactone 6-phosphate <=> 6-Phospho-D-gluconate. D-Glucono-1,5-lactone 6-phosphate + H2O <=> 6-Phospho-D-gluconate (R02035, EC 3.1.1.31). Catalysed by 6-phosphogluconolactonase: pgl (LPB400_04330).
3) 6-Phospho-D-gluconate <=> D-Ribulose 5-phosphate. 6-Phospho-D-gluconate + NADP+ <=> D-Ribulose 5-phosphate + CO2 + NADPH + H+ (R01528, EC 1.1.1.44). Catalysed by 6-phosphogluconate dehydrogenase: gnd (LPB400_01800). Alternatively: 6-Phospho-D-gluconate + NAD+ <=> D-Ribulose 5-phosphate + CO2 + NADH + H+ (R10221, EC 1.1.1.343). Catalysed by 6-phosphogluconate dehydrogenase: gnd.
4) D-Ribulose 5-phosphate <=> D-Xylulose 5-phosphate (R01529, EC 5.1.3.1). Catalysed by ribulose-phosphate 3-epimerase: rpe (LPB400_08085).
5) From the product of step 3: D-Ribulose 5-phosphate <=> D-Ribose 5-phosphate. D-Ribose 5-phosphate <=> D-Ribulose 5-phosphate (R01056, EC 5.3.1.6). Catalysed by ribose 5-phosphate isomerase A: rpiA (LPB400_07700); ribose 5-phosphate isomerase B: LPB400_05880.
6) D-Ribose 5-phosphate + D-Xylulose 5-phosphate <=> Sedoheptulose 7-phosphate + D-Glyceraldehyde 3-phosphate. Sedoheptulose 7-phosphate + D-Glyceraldehyde 3-phosphate <=> D-Ribose 5-phosphate + D-Xylulose 5-phosphate (R01641, EC 2.2.1.1). Catalysed by transketolase: tkt (LPB400_05490).
7) Sedoheptulose 7-phosphate + D-Glyceraldehyde 3-phosphate <=> D-Erythrose 4-phosphate + D-Fructose 6-phosphate (R08575, EC 2.2.1.2). Catalysed by transaldolase: tal (LPB400_03255).
8) D-Erythrose 4-phosphate + D-Xylulose 5-phosphate <=> D-Fructose 6-phosphate + D-Glyceraldehyde 3-phosphate. D-Fructose 6-phosphate + D-Glyceraldehyde 3-phosphate <=> D-Erythrose 4-phosphate + D-Xylulose 5-phosphate (R01067, EC 2.2.1.1). Catalysed by transketolase: tkt.
9) D-Fructose 6-phosphate <=> alpha-D-Glucose 6-phosphate. alpha-D-Glucose 6-phosphate <=> D-Fructose 6-phosphate (R13199, EC 5.3.1.9). Catalysed by glucose-6-phosphate isomerase: pgi (LPB400_03315), pgi (LPB400_04345).
10) alpha-D-Glucose 6-phosphate <=> beta-D-Glucose 6-phosphate (R02739, EC 5.1.3.15, 5.3.1.9). Catalysed by glucose-6-phosphate 1-epimerase: LPB400_03925; glucose-6-phosphate isomerase: pgi.

Valine/isoleucine biosynthesis, pyruvate => valine / 2-oxobutanoate => isoleucine (module M00019, complete in this genome):
1) Pyruvate <=> (S)-2-Acetolactate. (S)-2-Acetolactate + CO2 <=> 2 Pyruvate (R00226, EC 2.2.1.6). Catalysed by acetolactate synthase I/II/III large subunit: ilvB (LPB400_03695); acetolactate synthase I/III small subunit: ilvN (LPB400_03690).
2) (S)-2-Acetolactate <=> 3-Hydroxy-3-methyl-2-oxobutanoic acid (R05071, EC 1.1.1.86). Catalysed by ketol-acid reductoisomerase: ilvC (LPB400_03680).
3) 3-Hydroxy-3-methyl-2-oxobutanoic acid => (R)-2,3-Dihydroxy-3-methylbutanoate. (R)-2,3-Dihydroxy-3-methylbutanoate + NADP+ <=> 3-Hydroxy-3-methyl-2-oxobutanoic acid + NADPH + H+ (R04440, EC 1.1.1.86). Catalysed by ketol-acid reductoisomerase: ilvC.
* Alternative to steps 2-3: (S)-2-Acetolactate => (R)-2,3-Dihydroxy-3-methylbutanoate. (R)-2,3-Dihydroxy-3-methylbutanoate + NADP+ <=> (S)-2-Acetolactate + NADPH + H+ (R04439, EC 1.1.1.86). Catalysed by ketol-acid reductoisomerase: ilvC.
4) (R)-2,3-Dihydroxy-3-methylbutanoate <=> 3-Methyl-2-oxobutanoic acid. (R)-2,3-Dihydroxy-3-methylbutanoate <=> 3-Methyl-2-oxobutanoic acid + H2O (R04441, EC 4.2.1.9). Catalysed by dihydroxy-acid dehydratase: ilvD (LPB400_06235).
5) 3-Methyl-2-oxobutanoic acid <=> L-Valine. L-Valine + 2-Oxoglutarate <=> 3-Methyl-2-oxobutanoic acid + L-Glutamate (R01214, EC 2.6.1.42). Catalysed by branched-chain amino acid aminotransferase: ilvE (LPB400_03850).
6) New starting compound: 2-Oxobutanoate <=> (S)-2-Aceto-2-hydroxybutanoate. Pyruvate + 2-Oxobutanoate <=> (S)-2-Aceto-2-hydroxybutanoate + CO2 (R08648, EC 2.2.1.6). Catalysed by acetolactate synthase I/II/III large subunit: ilvB; acetolactate synthase I/III small subunit: ilvN.
7) (S)-2-Aceto-2-hydroxybutanoate <=> (R)-3-Hydroxy-3-methyl-2-oxopentanoate (R05069, EC 1.1.1.86). Catalysed by ketol-acid reductoisomerase: ilvC.
8) (R)-3-Hydroxy-3-methyl-2-oxopentanoate => (R)-2,3-Dihydroxy-3-methylpentanoate. (R)-2,3-Dihydroxy-3-methylpentanoate + NADP+ <=> (R)-3-Hydroxy-3-methyl-2-oxopentanoate + NADPH + H+ (R05068, EC 1.1.1.86). Catalysed by ketol-acid reductoisomerase: ilvC.
9) (R)-2,3-Dihydroxy-3-methylpentanoate <=> (S)-3-Methyl-2-oxopentanoic acid. (R)-2,3-Dihydroxy-3-methylpentanoate <=> (S)-3-Methyl-2-oxopentanoic acid + H2O (R05070, EC 4.2.1.9). Catalysed by dihydroxy-acid dehydratase: ilvD.
10) (S)-3-Methyl-2-oxopentanoic acid <=> L-Isoleucine. L-Isoleucine + 2-Oxoglutarate <=> (S)-3-Methyl-2-oxopentanoic acid + L-Glutamate (R02199, EC 2.6.1.42). Catalysed by branched-chain amino acid aminotransferase: ilvE.

De novo purine biosynthesis, PRPP + glutamine => IMP (module M00048, complete in this genome):
1) 5-Phospho-alpha-D-ribose 1-diphosphate + L-Glutamine <=> 5-Phosphoribosylamine. 5-Phosphoribosylamine + Diphosphate + L-Glutamate <=> L-Glutamine + 5-Phospho-alpha-D-ribose 1-diphosphate + H2O (R01072, EC 2.4.2.14). Catalysed by amidophosphoribosyltransferase: purF (LPB400_08490).
2) 5-Phosphoribosylamine <=> 5'-Phosphoribosylglycinamide. ATP + 5-Phosphoribosylamine + Glycine <=> ADP + Orthophosphate + 5'-Phosphoribosylglycinamide (R04144, EC 6.3.4.13). Catalysed by phosphoribosylamine---glycine ligase: purD (LPB400_01855).
3) 5'-Phosphoribosylglycinamide <=> 5'-Phosphoribosyl-N-formylglycinamide. 10-Formyltetrahydrofolate + 5'-Phosphoribosylglycinamide <=> Tetrahydrofolate + 5'-Phosphoribosyl-N-formylglycinamide (R04325, EC 2.1.2.2). Catalysed by phosphoribosylglycinamide formyltransferase 1: purN (LPB400_04580).
4) 5'-Phosphoribosyl-N-formylglycinamide <=> 2-(Formamido)-N1-(5'-phosphoribosyl)acetamidine. ATP + 5'-Phosphoribosyl-N-formylglycinamide + L-Glutamine + H2O <=> ADP + Orthophosphate + 2-(Formamido)-N1-(5'-phosphoribosyl)acetamidine + L-Glutamate (R04463, EC 6.3.5.3). Catalysed by phosphoribosylformylglycinamidine synthase: purL (LPB400_06770).
5) 2-(Formamido)-N1-(5'-phosphoribosyl)acetamidine <=> Aminoimidazole ribotide. ATP + 2-(Formamido)-N1-(5'-phosphoribosyl)acetamidine <=> ADP + Orthophosphate + Aminoimidazole ribotide (R04208, EC 6.3.3.1). Catalysed by phosphoribosylformylglycinamidine cyclo-ligase: purM (LPB400_06960).
6) Aminoimidazole ribotide <=> 5-Carboxyamino-1-(5-phospho-D-ribosyl)imidazole. ATP + Aminoimidazole ribotide + HCO3- <=> ADP + Orthophosphate + 5-Carboxyamino-1-(5-phospho-D-ribosyl)imidazole (R07404, EC 6.3.4.18). Catalysed by 5-(carboxyamino)imidazole ribonucleotide synthase: LPB400_07980.
7) 5-Carboxyamino-1-(5-phospho-D-ribosyl)imidazole <=> 1-(5-Phospho-D-ribosyl)-5-amino-4-imidazolecarboxylate (R07405, EC 5.4.99.18). Catalysed by 5-(carboxyamino)imidazole ribonucleotide mutase: purE (LPB400_06640).
8) 1-(5-Phospho-D-ribosyl)-5-amino-4-imidazolecarboxylate <=> 1-(5'-Phosphoribosyl)-5-amino-4-(N-succinocarboxamide)-imidazole. ATP + 1-(5-Phospho-D-ribosyl)-5-amino-4-imidazolecarboxylate + L-Aspartate <=> ADP + Orthophosphate + 1-(5'-Phosphoribosyl)-5-amino-4-(N-succinocarboxamide)-imidazole (R04591, EC 6.3.2.6). Catalysed by phosphoribosylaminoimidazole-succinocarboxamide synthase: LPB400_07745.
9) 1-(5'-Phosphoribosyl)-5-amino-4-(N-succinocarboxamide)-imidazole <=> 1-(5'-Phosphoribosyl)-5-amino-4-imidazolecarboxamide. 1-(5'-Phosphoribosyl)-5-amino-4-(N-succinocarboxamide)-imidazole <=> Fumarate + 1-(5'-Phosphoribosyl)-5-amino-4-imidazolecarboxamide (R04559, EC 4.3.2.2). Catalysed by adenylosuccinate lyase: purB (LPB400_01870).
10) 1-(5'-Phosphoribosyl)-5-amino-4-imidazolecarboxamide <=> 1-(5'-Phosphoribosyl)-5-formamido-4-imidazolecarboxamide. 10-Formyltetrahydrofolate + 1-(5'-Phosphoribosyl)-5-amino-4-imidazolecarboxamide <=> Tetrahydrofolate + 1-(5'-Phosphoribosyl)-5-formamido-4-imidazolecarboxamide (R04560, EC 2.1.2.3). Catalysed by phosphoribosylaminoimidazolecarboxamide formyltransferase / IMP cyclohydrolase: purH (LPB400_03645).
11) 1-(5'-Phosphoribosyl)-5-formamido-4-imidazolecarboxamide <=> IMP. IMP + H2O <=> 1-(5'-Phosphoribosyl)-5-formamido-4-imidazolecarboxamide (R01127, EC 3.5.4.10). Catalysed by phosphoribosylaminoimidazolecarboxamide formyltransferase / IMP cyclohydrolase: purH.

Histidine biosynthesis, PRPP => histidine (module M00026, complete in this genome):
1) 5-Phospho-alpha-D-ribose 1-diphosphate <=> 1-(5-Phospho-D-ribosyl)-ATP. 1-(5-Phospho-D-ribosyl)-ATP + Diphosphate <=> ATP + 5-Phospho-alpha-D-ribose 1-diphosphate (R01071, EC 2.4.2.17). Catalysed by ATP phosphoribosyltransferase: hisG (LPB400_03710); ATP phosphoribosyltransferase regulatory subunit: LPB400_06355.
2) 1-(5-Phospho-D-ribosyl)-ATP <=> Phosphoribosyl-AMP. 1-(5-Phospho-D-ribosyl)-ATP + H2O <=> Phosphoribosyl-AMP + Diphosphate (R04035, EC 3.6.1.31). Catalysed by phosphoribosyl-ATP pyrophosphohydrolase: LPB400_09745.
3) Phosphoribosyl-AMP <=> 5-(5-Phospho-D-ribosylaminoformimino)-1-(5-phosphoribosyl)-imidazole-4-carboxamide. Phosphoribosyl-AMP + H2O <=> 5-(5-Phospho-D-ribosylaminoformimino)-1-(5-phosphoribosyl)-imidazole-4-carboxamide (R04037, EC 3.5.4.19). Catalysed by phosphoribosyl-AMP cyclohydrolase: hisI (LPB400_09750).
4) 5-(5-Phospho-D-ribosylaminoformimino)-1-(5-phosphoribosyl)-imidazole-4-carboxamide <=> N-(5'-Phospho-D-1'-ribulosylformimino)-5-amino-1-(5''-phospho-D-ribosyl)-4-imidazolecarboxamide (R04640, EC 5.3.1.16). Catalysed by phosphoribosylformimino-5-aminoimidazole carboxamide ribotide isomerase: hisA (LPB400_09765).
5) N-(5'-Phospho-D-1'-ribulosylformimino)-5-amino-1-(5''-phospho-D-ribosyl)-4-imidazolecarboxamide <=> D-erythro-1-(Imidazol-4-yl)glycerol 3-phosphate. N-(5'-Phospho-D-1'-ribulosylformimino)-5-amino-1-(5''-phospho-D-ribosyl)-4-imidazolecarboxamide + L-Glutamine <=> D-erythro-1-(Imidazol-4-yl)glycerol 3-phosphate + 1-(5'-Phosphoribosyl)-5-amino-4-imidazolecarboxamide + L-Glutamate (R04558, EC 4.3.2.10). Catalysed by imidazole glycerol-phosphate synthase subunit HisF: hisF (LPB400_09755); imidazole glycerol-phosphate synthase subunit HisH: hisH (LPB400_09770).
6) D-erythro-1-(Imidazol-4-yl)glycerol 3-phosphate <=> 3-(Imidazol-4-yl)-2-oxopropyl phosphate. D-erythro-1-(Imidazol-4-yl)glycerol 3-phosphate <=> 3-(Imidazol-4-yl)-2-oxopropyl phosphate + H2O (R03457, EC 4.2.1.19). Catalysed by imidazoleglycerol-phosphate dehydratase: hisB (LPB400_09775).
7) 3-(Imidazol-4-yl)-2-oxopropyl phosphate <=> L-Histidinol phosphate. L-Histidinol phosphate + 2-Oxoglutarate <=> 3-(Imidazol-4-yl)-2-oxopropyl phosphate + L-Glutamate (R03243, EC 2.6.1.9). Catalysed by histidinol-phosphate aminotransferase: hisC (LPB400_09780).
8) L-Histidinol phosphate <=> L-Histidinol. L-Histidinol phosphate + H2O <=> L-Histidinol + Orthophosphate (R03013, EC 3.1.3.15). Catalysed by histidinol-phosphatase: LPB400_08350.
9) L-Histidinol <=> L-Histidinal. L-Histidinol + NAD+ <=> L-Histidinal + NADH + H+ (R03012, EC 1.1.1.23). Catalysed by histidinol dehydrogenase: hisD (LPB400_03720).
10) L-Histidinal <=> L-Histidine. L-Histidinal + H2O + NAD+ <=> L-Histidine + NADH + H+ (R01163, EC 1.1.1.23). Catalysed by histidinol dehydrogenase: hisD.

Lysine biosynthesis, succinyl-DAP pathway, aspartate => lysine (module M00016, complete in this genome):
1) L-Aspartate <=> 4-Phospho-L-aspartate. ATP + L-Aspartate <=> ADP + 4-Phospho-L-aspartate (R00480, EC 2.7.2.4). Catalysed by aspartate kinase: LPB400_04120.
2) 4-Phospho-L-aspartate <=> L-Aspartate 4-semialdehyde. L-Aspartate 4-semialdehyde + Orthophosphate + NADP+ <=> 4-Phospho-L-aspartate + NADPH + H+ (R02291, EC 1.2.1.11). Catalysed by aspartate-semialdehyde dehydrogenase: asd (LPB400_01745).
3) L-Aspartate 4-semialdehyde <=> (2S,4S)-4-Hydroxy-2,3,4,5-tetrahydrodipicolinate. L-Aspartate 4-semialdehyde + Pyruvate <=> (2S,4S)-4-Hydroxy-2,3,4,5-tetrahydrodipicolinate + H2O (R10147, EC 4.3.3.7). Catalysed by 4-hydroxy-tetrahydrodipicolinate synthase: dapA (LPB400_07795).
4) (2S,4S)-4-Hydroxy-2,3,4,5-tetrahydrodipicolinate <=> 2,3,4,5-Tetrahydrodipicolinate. 2,3,4,5-Tetrahydrodipicolinate + NAD+ + H2O <=> (2S,4S)-4-Hydroxy-2,3,4,5-tetrahydrodipicolinate + NADH + H+ (R04198, EC 1.17.1.8). Catalysed by 4-hydroxy-tetrahydrodipicolinate reductase: dapB (LPB400_00095). Alternatively: 2,3,4,5-Tetrahydrodipicolinate + NADP+ + H2O <=> (2S,4S)-4-Hydroxy-2,3,4,5-tetrahydrodipicolinate + NADPH + H+ (R04199, EC 1.17.1.8). Catalysed by 4-hydroxy-tetrahydrodipicolinate reductase: dapB.
5) 2,3,4,5-Tetrahydrodipicolinate <=> N-Succinyl-2-L-amino-6-oxoheptanedioate. Succinyl-CoA + 2,3,4,5-Tetrahydrodipicolinate + H2O <=> CoA + N-Succinyl-2-L-amino-6-oxoheptanedioate (R04365, EC 2.3.1.117). Catalysed by 2,3,4,5-tetrahydropyridine-2,6-dicarboxylate N-succinyltransferase: dapD (LPB400_00075), dapD (LPB400_10940).
6) N-Succinyl-2-L-amino-6-oxoheptanedioate <=> N-Succinyl-LL-2,6-diaminoheptanedioate. N-Succinyl-LL-2,6-diaminoheptanedioate + 2-Oxoglutarate <=> N-Succinyl-2-L-amino-6-oxoheptanedioate + L-Glutamate (R04475, EC 2.6.1.17). Catalysed by acetylornithine/N-succinyldiaminopimelate aminotransferase: LPB400_06785; N-succinyldiaminopimelate aminotransferase: dapC (LPB400_08750).
7) N-Succinyl-LL-2,6-diaminoheptanedioate <=> LL-2,6-Diaminoheptanedioate. N-Succinyl-LL-2,6-diaminoheptanedioate + H2O <=> Succinate + LL-2,6-Diaminoheptanedioate (R02734, EC 3.5.1.18). Catalysed by succinyl-diaminopimelate desuccinylase: dapE (LPB400_09885).
8) LL-2,6-Diaminoheptanedioate <=> meso-2,6-Diaminoheptanedioate (R02735, EC 5.1.1.7). Catalysed by diaminopimelate epimerase: dapF (LPB400_03950).
9) meso-2,6-Diaminoheptanedioate <=> L-Lysine. meso-2,6-Diaminoheptanedioate <=> L-Lysine + CO2 (R00451, EC 4.1.1.20). Catalysed by diaminopimelate decarboxylase: lysA (LPB400_02930).

Pimeloyl-ACP biosynthesis, BioC-BioH pathway, malonyl-ACP => pimeloyl-ACP (module M00572, complete in this genome):
1) Malonyl-[acyl-carrier protein] <=> Malonyl-[acp] methyl ester. S-Adenosyl-L-methionine + Malonyl-[acyl-carrier protein] <=> S-Adenosyl-L-homocysteine + Malonyl-[acp] methyl ester (R09543, EC 2.1.1.197). Catalysed by malonyl-CoA O-methyltransferase: LPB400_01680.
2) Malonyl-[acp] methyl ester <=> 3-Ketoglutaryl-[acp] methyl ester. Malonyl-[acp] methyl ester + Malonyl-[acyl-carrier protein] <=> 3-Ketoglutaryl-[acp] methyl ester + CO2 + Acyl-carrier protein (R10115, EC 2.3.1.179, 2.3.1.41). Catalysed by 3-oxoacyl-[acyl-carrier-protein] synthase I: LPB400_02900, LPB400_08845; 3-oxoacyl-[acyl-carrier-protein] synthase II: fabF, LPB400_06315.
3) 3-Ketoglutaryl-[acp] methyl ester <=> 3-Hydroxyglutaryl-[acp] methyl ester. 3-Ketoglutaryl-[acp] methyl ester + NADPH + H+ <=> 3-Hydroxyglutaryl-[acp] methyl ester + NADP+ (R10116, EC 1.1.1.100). Catalysed by 3-oxoacyl-[acyl-carrier protein] reductase: fabG.
4) 3-Hydroxyglutaryl-[acp] methyl ester <=> Enoylglutaryl-[acp] methyl ester. 3-Hydroxyglutaryl-[acp] methyl ester <=> Enoylglutaryl-[acp] methyl ester + H2O (R10117, EC 4.2.1.59). Catalysed by 3-hydroxyacyl-[acyl-carrier-protein] dehydratase: fabZ.
5) Enoylglutaryl-[acp] methyl ester <=> Glutaryl-[acp] methyl ester. Enoylglutaryl-[acp] methyl ester + NADPH + H+ <=> Glutaryl-[acp] methyl ester + NADP+ (R10118, EC 1.3.1.10). Catalysed by enoyl-[acyl-carrier protein] reductase I: fabI.
6) Glutaryl-[acp] methyl ester <=> 3-Ketopimeloyl-[acp] methyl ester. Glutaryl-[acp] methyl ester + Malonyl-[acyl-carrier protein] <=> 3-Ketopimeloyl-[acp] methyl ester + CO2 + Acyl-carrier protein (R10119, EC 2.3.1.179, 2.3.1.41). Catalysed by 3-oxoacyl-[acyl-carrier-protein] synthase I: LPB400_02900, LPB400_08845; 3-oxoacyl-[acyl-carrier-protein] synthase II: fabF, LPB400_06315.
7) 3-Ketopimeloyl-[acp] methyl ester <=> 3-Hydroxypimeloyl-[acp] methyl ester. 3-Ketopimeloyl-[acp] methyl ester + NADPH + H+ <=> 3-Hydroxypimeloyl-[acp] methyl ester + NADP+ (R10120, EC 1.1.1.100). Catalysed by 3-oxoacyl-[acyl-carrier protein] reductase: fabG.
8) 3-Hydroxypimeloyl-[acp] methyl ester <=> Enoylpimeloyl-[acp] methyl ester. 3-Hydroxypimeloyl-[acp] methyl ester <=> Enoylpimeloyl-[acp] methyl ester + H2O (R10121, EC 4.2.1.59). Catalysed by 3-hydroxyacyl-[acyl-carrier-protein] dehydratase: fabZ.
9) Enoylpimeloyl-[acp] methyl ester <=> Pimeloyl-[acyl-carrier protein] methyl ester. Enoylpimeloyl-[acp] methyl ester + NADPH + H+ <=> Pimeloyl-[acyl-carrier protein] methyl ester + NADP+ (R10122, EC 1.3.1.10). Catalysed by enoyl-[acyl-carrier protein] reductase I: fabI.
10) Pimeloyl-[acyl-carrier protein] methyl ester <=> Pimeloyl-[acyl-carrier protein]. Pimeloyl-[acyl-carrier protein] methyl ester + H2O <=> Pimeloyl-[acyl-carrier protein] + Methanol (R09725, EC 3.1.1.85). Catalysed by pimeloyl-[acyl-carrier protein] methyl ester esterase: bioH (LPB400_01685).

Methylcitrate cycle (module M00982, complete in this genome):
1) Oxaloacetate + Propanoyl-CoA <=> 2-Methylcitrate. 2-Methylcitrate + CoA <=> Propanoyl-CoA + Oxaloacetate + H2O (R00931, EC 2.3.3.5). Catalysed by 2-methylcitrate synthase: prpC.
2) 2-Methylcitrate <=> 2-Methyl-trans-aconitate. 2-Methylcitrate <=> 2-Methyl-trans-aconitate + H2O (R11263, EC 4.2.1.117). Catalysed by 2-methylcitrate dehydratase (2-methyl-trans-aconitate forming): acnD (LPB400_06945).
3) 2-Methyl-trans-aconitate <=> (Z)-But-2-ene-1,2,3-tricarboxylate (R11264, EC 5.3.3.-). Catalysed by 2-methylaconitate isomerase: prpF (LPB400_06950).
